Pentose and glucuronate interconversions in an organism or community that the file does not name
Subsystem of P1_C12 (Mvgnu/glyclact), a genome-scale metabolic model of an organism or community that the file does not name. It holds 3 reactions and 2 genes.
The model file names no subsystems; reactions are grouped by the subsystem or pathway that their identifiers have in BiGG, VMH, KEGG or MetaCyc, so a group may be only a fragment of its pathway.

1. Ribitol transport in via proton symporter (Rbtt2)
   H+ [extracellular space] + Ribitol [extracellular space] -> H+ [cytosol] + Ribitol [cytosol]

2. Ribitol dehydrogenase (RBTDG), EC 1.1.1.56
   NAD+ + Ribitol <-> H+ + NADH + D-Ribulose  (cytosol)
   Genes: FDLLJNEI_01198

3. D-ribulokinase (D-ribulose) (RBK_Dr), EC 2.7.1.16, 2.7.1.47
   ATP + D-Ribulose -> ADP + H+ + D-Ribulose 5-phosphate  (cytosol)
   Genes: FDLLJNEI_03904